One subsystem of Path2Models BMID000000142024, a genome-scale metabolic model of Helicobacter pylori (strain P12): 1 reaction and 1 gene.
The model assigns no subsystems; reactions are grouped by the KEGG pathway of their KEGG reaction, so a group may be only a fragment of its pathway. Arrows are two-way because the pipeline did not curate directions.

1. Phosphatidylcholine 2-acylhydrolase, EC 3.1.1.4
   linoleate + 1-acylglycerophosphocholine <=> a 1,2-diacyl-sn-glycero-3-phosphocholine + H2O  (intracellular)
   Genes: HPP12_0507

Subsystem: Linoleic acid metabolism